One subsystem of NparisiiERTm3 (maureencarey/paradigm), a genome-scale metabolic model of an organism or community that the file does not name: 8 reactions and 7 genes.
The model file names no subsystems; reactions are grouped by the subsystem or pathway that their identifiers have in BiGG, VMH, KEGG or MetaCyc, so a group may be only a fragment of its pathway.

1. 1 phosphatidylinositol 3 5 bisphosphate 5 phosphatase  yeast specific
   H2O + 0.01 1 Phosphatidyl D myo inositol 3 5 bisphosphate yeast specific => Phosphate + 0.01 Phosphatidyl 1D myo 3 inositol yeast specific  (cytosol)
   Genes: NEQG_01603-t26_1-p1

2. Diacylglycerol cholinephosphotransferase  yeast specific
   0.01 1 2 Diacylglycerol yeast specific + CDPcholine => CMP + H+ + 0.01 Phosphatidylcholine yeast specific  (cytosol)
   Genes: NEQG_01342-t26_1-p1

3. Ethanolaminephosphotransferase  yeast specific
   0.01 1 2 Diacylglycerol yeast specific + CDPethanolamine => CMP + H+ + 0.01 Phosphatidylethanolamine yeast specific  (cytosol)
   Genes: NEQG_01342-t26_1-p1

4. 1 phosphatidylinositol 4 5 bisphosphate 5 phosphatase  yeast specific
   H2O + 0.01 1 Phosphatidyl D myo inositol 4 5 bisphosphate yeast specific => Phosphate + 0.01 Phosphatidyl 1D myo 4 inositol yeast specific  (cytosol)
   Genes: NEQG_01603-t26_1-p1

5. CDP Diacylglycerol synthetase  yeast specific
   CTP + H+ + 0.01 Phosphatidate yeast specific => 0.01 CDPdiacylglycerol yeast specific + Diphosphate  (cytosol)
   Genes: NEQG_02396-t26_1-p1

6. Phosphatidylinositol synthase  yeast specific
   0.01 CDPdiacylglycerol yeast specific + Myo-Inositol => CMP + H+ + 0.01 Phosphatidyl 1D myo inositol yeast specific  (cytosol)
   Genes: NEQG_00565-t26_1-p1

7. 1 phosphatidylinositol 3 kinase  yeast specific
   ATP + 0.01 Phosphatidyl 1D myo inositol yeast specific => ADP + H+ + 0.01 Phosphatidyl 1D myo 3 inositol yeast specific  (cytosol)
   Genes: NEQG_00024-t26_1-p1 or NEQG_01210-t26_1-p1

8. Phosphatidylinositol 4 kinase  yeast specific
   ATP + 0.01 Phosphatidyl 1D myo inositol yeast specific => ADP + H+ + 0.01 Phosphatidyl 1D myo 4 inositol yeast specific  (cytosol)
   Genes: NEQG_00024-t26_1-p1 or NEQG_00810-t26_1-p1

Genes: NEQG_01603-t26_1-p1, NEQG_00024-t26_1-p1, NEQG_01210-t26_1-p1, NEQG_01342-t26_1-p1, NEQG_00565-t26_1-p1, NEQG_02396-t26_1-p1, NEQG_00810-t26_1-p1

Subsystem: Phospholipid Biosynthesis